methyl ketone biosynthesis (engineered) in Roseicyclus elongatus
Subsystem of Roseibacterium-elongatum (paromita98/RECONSTRUCTION-OF-GENOME-SCALE-METABOLIC-MODEL), a genome-scale metabolic model of Roseicyclus elongatus. It holds 46 reactions and 5 genes.

reaction | equation | compartment | EC | gene rule | PMID
rxn01451_c0: (S)-3-Hydroxybutanoyl-CoA:NAD+ oxidoreductase | NAD + (S)-3-Hydroxybutyryl-CoA ⇌ H+ + NADH + Acetoacetyl-CoA | cytosol | 1.1.1.35 | NZ_CP004372_1_2295859_2297715 or NZ_CP004372_1_3503063_3505222 | -
rxn02181_c0: 3-Hydroxypropionyl-CoA hydro-lyase | 3-Hydroxypropanoyl-CoA ⇌ H2O + Acrylyl-CoA | cytosol | 4.2.1.17 | NZ_CP004372_1_2295820_2297709 or NZ_CP004372_1_3503042_3505219 | -
rxn02888_c0: 3-Hydroxyisopentyl-CoA hydro-lyase | 3-Hydroxyisovaleryl-CoA ⇌ H2O + H+ + Dimethylacryloyl-CoA | cytosol | 4.2.1.17 | NZ_CP004372_1_2295820_2297709 or NZ_CP004372_1_3503042_3505219 | -
rxn02911_c0: (S)-3-Hydroxydodecanoyl-CoA hydro-lyase | (S)-3-Hydroxydodecanoyl-CoA ⇌ H2O + (2E)-Dodecenoyl-CoA | cytosol | 4.2.1.17 | NZ_CP004372_1_2295820_2297709 or NZ_CP004372_1_3503042_3505219 | -
rxn02934_c0: (2S,3S)-3-Hydroxy-2-methylbutanoyl-CoA hydro-liase | 2-methyl-3-hydroxy-butyryl-CoA ⇌ H2O + Tiglyl-CoA | cytosol | 4.2.1.17 | NZ_CP004372_1_2295820_2297709 or NZ_CP004372_1_3503042_3505219 | -
rxn13450_c0: Enoyl-CoA-hydratase-1 | H2O + H+ + Tiglyl-CoA ⇌ 3-Hydroxy-2-methyl-butyryl-CoA | cytosol | 4.2.1.17 | NZ_CP004372_1_2295820_2297709 or NZ_CP004372_1_3503042_3505219 | -
rxn02949_c0: (S)-3-Hydroxyisobutyryl-CoA hydro-lyase | H2O + Methacrylyl-CoA ⇌ (S)-3-Hydroxyisobutyryl-CoA | cytosol | 4.2.1.17 | NZ_CP004372_1_2295820_2297709 or NZ_CP004372_1_3503042_3505219 | -
rxn03239_c0: (S)-3-Hydroxyhexadecanoyl-CoA:NAD+ oxidoreductase | NAD + (S)-3-Hydroxyhexadecanoyl-CoA ⇌ H+ + NADH + 3-Oxopalmitoyl-CoA | cytosol | 1.1.1.35 | NZ_CP004372_1_2295859_2297715 or NZ_CP004372_1_3503063_3505222 | -
rxn03240_c0: (S)-3-Hydroxyhexadecanoyl-CoA hydro-lyase | (S)-3-Hydroxyhexadecanoyl-CoA ⇌ H2O + (2E)-Hexadecenoyl-CoA | cytosol | 4.2.1.17 | NZ_CP004372_1_2295820_2297709 or NZ_CP004372_1_3503042_3505219 | -
rxn03242_c0: (S)-3-Hydroxydodecanoyl-CoA:NAD+ oxidoreductase | NAD + (S)-3-Hydroxydodecanoyl-CoA ⇌ H+ + NADH + 3-Oxododecanoyl-CoA | cytosol | 1.1.1.35 | NZ_CP004372_1_2295859_2297715 or NZ_CP004372_1_3503063_3505222 | -
rxn03244_c0: (S)-Hydroxydecanoyl-CoA:NAD+ oxidoreductase | NAD + (S)-Hydroxydecanoyl-CoA ⇌ H+ + NADH + 3-Oxodecanoyl-CoA | cytosol | 1.1.1.35 | NZ_CP004372_1_2295859_2297715 or NZ_CP004372_1_3503063_3505222 | -
rxn03245_c0: (S)-Hydroxydecanoyl-CoA hydro-lyase | (S)-Hydroxydecanoyl-CoA ⇌ H2O + (2E)-Decenoyl-CoA | cytosol | 4.2.1.17 | NZ_CP004372_1_2295820_2297709 or NZ_CP004372_1_3503042_3505219 | -
rxn03246_c0: (S)-Hydroxyoctanoyl-CoA:NAD+ oxidoreductase | NAD + (S)-Hydroxyoctanoyl-CoA ⇌ H+ + NADH + 3-Oxooctanoyl-CoA | cytosol | 1.1.1.35 | NZ_CP004372_1_2295859_2297715 or NZ_CP004372_1_3503063_3505222 | -
rxn03247_c0: (S)-Hydroxyoctanoyl-CoA hydro-lyase | (S)-Hydroxyoctanoyl-CoA ⇌ H2O + (2E)-Octenoyl-CoA | cytosol | 4.2.1.17 | NZ_CP004372_1_2295820_2297709 or NZ_CP004372_1_3503042_3505219 | -
rxn03249_c0: (S)-Hydroxyhexanoyl-CoA:NAD+ oxidoreductase | NAD + (S)-Hydroxyhexanoyl-CoA ⇌ H+ + NADH + 3-Oxohexanoyl-CoA | cytosol | 1.1.1.35 | NZ_CP004372_1_2295859_2297715 or NZ_CP004372_1_3503063_3505222 | -
rxn03250_c0: (S)-Hydroxyhexanoyl-CoA hydro-lyase | (S)-Hydroxyhexanoyl-CoA ⇌ H2O + (2E)-Hexenoyl-CoA | cytosol | 4.2.1.17 | NZ_CP004372_1_2295820_2297709 or NZ_CP004372_1_3503042_3505219 | -
rxn03287_c0: 3alpha,7alpha,24-trihydroxy-5beta-cholestanoyl-CoA:NAD+ oxidoreductase | NAD + 3alpha,7alpha,24-Trihydroxy-5beta-cholestanoyl-CoA ⇌ H+ + NADH + 3alpha,7alpha-Dihydroxy-5beta-24-oxocholestanoyl-CoA | cytosol | 1.1.1.35 | NZ_CP004372_1_2295859_2297715 or NZ_CP004372_1_3503063_3505222 | -
rxn03289_c0: 3alpha,7alpha,12alpha,24-tetrahydroxy-5beta-cholestanoyl-CoA:NAD+ oxidoreductase | NAD + 3alpha,7alpha,12alpha,24-Tetrahydroxy-5beta-cholestanoyl-CoA ⇌ H+ + NADH + 3alpha,7alpha,12alpha-Trihydroxy-5beta-24-oxocholestanoyl-CoA | cytosol | 1.1.1.35 | NZ_CP004372_1_2295859_2297715 or NZ_CP004372_1_3503063_3505222 | -
rxn15495_c0: 3alpha,7alpha,12alpha,24-tetrahydroxy-5beta-cholestanoyl-CoA:NAD+ oxidoreductase | NAD + (24R,25R)-3alpha,7alpha,12alpha,24-Tetrahydroxy-5beta-cholestan-26- oyl-CoA ⇌ H+ + NADH + 3alpha,7alpha,12alpha-Trihydroxy-5beta-24-oxocholestanoyl-CoA | cytosol | 1.1.1.35 | NZ_CP004372_1_2295859_2297715 or NZ_CP004372_1_3503063_3505222 | -
rxn03860_c0: (3S)-3-Hydroxyacyl-CoA:NAD+ oxidoreductase | NAD + (Hydroxymethylphenyl)succinyl-CoA ⇌ H+ + NADH + Benzoylsuccinyl-CoA | cytosol | 1.1.1.35 | NZ_CP004372_1_2295859_2297715 or NZ_CP004372_1_3503063_3505222 | -
rxn04274_c0: cis-2-Methyl-5-isopropylhexa-2,5-dienoyl-CoA hydro-lyase | H2O + cis-2-Methyl-5-isopropylhexa-2,5-dienoyl-CoA ⇌ 3-Hydroxy-2,6-dimethyl-5-methylene-heptanoyl-CoA | cytosol | 4.2.1.17 | NZ_CP004372_1_2295820_2297709 or NZ_CP004372_1_3503042_3505219 | -
rxn04275_c0: trans-2-Methyl-5-isopropylhexa-2,5-dienoyl-CoA hydro-lyase | H2O + trans-2-Methyl-5-isopropylhexa-2,5-dienoyl-CoA ⇌ 3-Hydroxy-2,6-dimethyl-5-methylene-heptanoyl-CoA | cytosol | 4.2.1.17 | NZ_CP004372_1_2295820_2297709 or NZ_CP004372_1_3503042_3505219 | -
rxn04750_c0: (S)-3-hydroxyacyl-CoA:NAD+ oxidoreductase | H+ + NADH + 3-Oxoadipyl-CoA → NAD + (3S)-3-Hydroxyadipyl-CoA | cytosol | 1.1.1.35 | NZ_CP004372_1_2295859_2297715 or NZ_CP004372_1_3503063_3505222 | -
rxn04751_c0: (3S)-3-hydroxyacyl-CoA hydro-lyase | H2O + 5-Carboxy-2-pentenoyl-CoA ⇌ H+ + (3S)-3-Hydroxyadipyl-CoA | cytosol | 4.2.1.17 | NZ_CP004372_1_2295820_2297709 or NZ_CP004372_1_3503042_3505219 | -
rxn06037_c0: (3S)-3-Hydroxyacyl-CoA:NAD+ oxidoreductase | NAD + (S)-3-Hydroxyacyl-CoA ⇌ H+ + NADH + 3-Oxoacyl-CoA | cytosol | 1.1.1.35 | NZ_CP004372_1_2295859_2297715 or NZ_CP004372_1_3503063_3505222 | -
rxn06216_c0: (3S)-3-Hydroxyacyl-CoA hydro-lyase | (S)-3-Hydroxyacyl-CoA ⇌ H2O + trans-2-Enoyl-CoA | cytosol | 4.2.1.17 | NZ_CP004372_1_2295820_2297709 or NZ_CP004372_1_3503042_3505219 | -
rxn06347_c0: (3R)-3-Hydroxyacyl-CoA hydro-lyase | (R)-3-Hydroxyacyl-CoA ⇌ H2O + cis-2,3-Dehydroacyl-CoA | cytosol | 4.2.1.17 | NZ_CP004372_1_2295820_2297709 or NZ_CP004372_1_3503042_3505219 | -
rxn06777_c0: (S)-3-Hydroxytetradecanoyl-CoA:NAD+ oxidoreductase | H+ + NADH + 3-Oxotetradecanoyl-CoA → NAD + (S)-3-Hydroxytetradecanoyl-CoA | cytosol | 1.1.1.35 | NZ_CP004372_1_2295859_2297715 or NZ_CP004372_1_3503063_3505222 | -
rxn03241_c0: (S)-3-Hydroxytetradecanoyl-CoA hydro-lyase | (S)-3-Hydroxytetradecanoyl-CoA ⇌ H2O + (2E)-Tetradecenoyl-CoA | cytosol | 4.2.1.17 | NZ_CP004372_1_2295820_2297709 or NZ_CP004372_1_3503042_3505219 | -
rxn07679_c0: rxn07679 | 3-Hydroxy-OPC8-CoA ⇌ H2O + trans-2-Enoyl-OPC8-CoA | cytosol | 4.2.1.17 | NZ_CP004372_1_2295820_2297709 or NZ_CP004372_1_3503042_3505219 | -
rxn07680_c0: rxn07680 | NAD + 3-Hydroxy-OPC8-CoA ⇌ H+ + NADH + 3-Oxo-OPC8-CoA | cytosol | 1.1.1.35 | NZ_CP004372_1_2295859_2297715 or NZ_CP004372_1_3503063_3505222 | -
rxn07683_c0: rxn07683 | 3-Hydroxy-OPC6-CoA ⇌ H2O + trans-2-Enoyl-OPC6-CoA | cytosol | 4.2.1.17 | NZ_CP004372_1_2295820_2297709 or NZ_CP004372_1_3503042_3505219 | -
rxn07684_c0: rxn07684 | NAD + 3-Hydroxy-OPC6-CoA ⇌ H+ + NADH + 3-Oxo-OPC6-CoA | cytosol | 1.1.1.35 | NZ_CP004372_1_2295859_2297715 or NZ_CP004372_1_3503063_3505222 | -
rxn07687_c0: rxn07687 | 3-Hydroxy-OPC4-CoA ⇌ H2O + trans-2-Enoyl-OPC4-CoA | cytosol | 4.2.1.17 | NZ_CP004372_1_2295820_2297709 or NZ_CP004372_1_3503042_3505219 | -
rxn07688_c0: rxn07688 | NAD + 3-Hydroxy-OPC4-CoA ⇌ H+ + NADH + 3-Oxo-OPC4-CoA | cytosol | 1.1.1.35 | NZ_CP004372_1_2295859_2297715 or NZ_CP004372_1_3503063_3505222 | -
rxn07882_c0: 3-hydroxy-5-methylhex-4-enoyl-CoA hydro-lyase | H2O + (2E)-5-Methylhexa-2,4-dienoyl-CoA ⇌ 3-Hydroxy-5-methylhex-4-enoyl-CoA | cytosol | 4.2.1.17 | NZ_CP004372_1_2295820_2297709 or NZ_CP004372_1_3503042_3505219 | -
rxn07883_c0: 3-hydroxy-5-methylhex-4-enoyl-CoA:NAD+ oxidoreductase | NAD + 3-Hydroxy-5-methylhex-4-enoyl-CoA ⇌ H+ + NADH + 5-Methyl-3-oxo-4-hexenoyl-CoA | cytosol | 1.1.1.35 | NZ_CP004372_1_2295859_2297715 or NZ_CP004372_1_3503063_3505222 | -
rxn08413_c0: 3-hydroxyacyl-CoA dehydratase (3-hydroxyoctadecanoyl-CoA) | (S)-3-Hydroxyoctadecanoyl-CoA ⇌ H2O + (2E)-Octadecenoyl-CoA | cytosol | 4.2.1.17 | NZ_CP004372_1_2295820_2297709 or NZ_CP004372_1_3503042_3505219 | -
rxn08700_c0: 3-hydroxyacyl-CoA dehydrogenase (3-oxooctadecanoyl-CoA) | NAD + (S)-3-Hydroxyoctadecanoyl-CoA → H+ + NADH + 3-Oxostearoyl-CoA | cytosol | 1.1.1.35 | NZ_CP004372_1_2295859_2297715 or NZ_CP004372_1_3503063_3505222 | -
rxn09475_c0: acyl-CoA oxidase (octadecanoyl-CoA), peroxisomal | H+ + O2 + strcoa → H2O2 + (2E)-Octadecenoyl-CoA | cytosol | 1.3.3.6 | NZ_CP004372_1_2206599_2205436 | -
rxn09476_c0: acyl-CoA oxidase (hexadecanoyl-CoA), peroxisomal | O2 + Palmitoyl-CoA → H2O2 + (2E)-Hexadecenoyl-CoA | cytosol | 1.3.3.6 | NZ_CP004372_1_2206599_2205436 | -
rxn09477_c0: acyl-CoA oxidase | O2 + Myristoyl-CoA → H2O2 + (2E)-Tetradecenoyl-CoA | cytosol | 1.3.3.6 | NZ_CP004372_1_2206599_2205436 | -
rxn09478_c0: acyl-CoA oxidase (dodecanoyl-CoA), peroxisomal | O2 + Lauroyl-CoA → H2O2 + (2E)-Dodecenoyl-CoA | cytosol | 1.3.3.6 | NZ_CP004372_1_2206599_2205436 | -
rxn09479_c0: acyl-CoA oxidase (decanoyl-CoA), peroxisomal | O2 + Decanoyl-CoA → H2O2 + (2E)-Decenoyl-CoA | cytosol | 1.3.3.6 | NZ_CP004372_1_2206599_2205436 | -
rxn11152_c0: Enoyl-CoA hydratase | H2O + H+ + Methacrylyl-CoA ⇌ 3-Hydroxyisobutyryl-CoA | cytosol | 4.2.1.17 | NZ_CP004372_1_2295820_2297709 or NZ_CP004372_1_3503042_3505219 | -
rxn15510_c0: 3-Hydroxy-2-methylpropanoate:NAD+ oxidoreductase | NAD + (2R)-3-hydroxy-2-methylpropanoate ⇌ H+ + NADH + (2S)-2-methyl-3-oxopropanoate | cytosol | 1.1.1.35 | NZ_CP004372_1_2295859_2297715 or NZ_CP004372_1_3503063_3505222 | -

Genes: NZ_CP004372_1_2295859_2297715, NZ_CP004372_1_3503063_3505222, NZ_CP004372_1_2295820_2297709, NZ_CP004372_1_3503042_3505219, NZ_CP004372_1_2206599_2205436